One subsystem of The Consensus Genome-Scale Metabolic Model of Yeast (vttresearch/Comp2GPR), a genome-scale metabolic model of Saccharomyces cerevisiae S288C: 4 reactions and 3 genes.

1. 2-methylcitrate synthase, EC 2.3.3.1
   H2O + oxaloacetate + propionyl-CoA -> 2-methylcitrate + CoA + H+  (mitochondrion)
   Genes: CIT3
   Evidence: PMID 16332871

2. aconitase, EC 4.2.1.79
   2-methylcitrate <-> (2S,3R)-3-hydroxybutane-1,2,3-tricarboxylic acid  (mitochondrion)
   Genes: PDH1
   Evidence: PMID 16332871

3. methylisocitrate lyase, EC 4.1.3.30
   (2S,3R)-3-hydroxybutane-1,2,3-tricarboxylic acid -> pyruvate + succinate  (mitochondrion)
   Genes: ICL2
   Evidence: PMID 16332871

4. methylglyoxal synthase
   dihydroxyacetone phosphate -> methylglyoxal + phosphate  (cytoplasm)

Genes: CIT3, PDH1, ICL2

Subsystem: Propanoate metabolism